One subsystem of AGORA2 Escherichia coli KTE103, a genome-scale metabolic model of Escherichia coli KTE103, version 2.01: 13 reactions and 11 genes.

reaction | equation | compartment | EC | gene rule | PMID
ATP:Pantothenate 4-Phosphotransferase | ATP + pantetheine ⇌ ADP + H+ + Pantetheine 4-phosphate | cytosol | 2.7.1.33 | 1182702.3.206_7.peg | -
Phosphopantetheine Adenylyltransferase (Ec 2.7.7.3) | ATP + H+ + Pantetheine 4-phosphate → Dephospho-CoA + Diphosphate | cytosol | - | 1182702.3.4805_15.peg | -
Dephospho Coenzyme A Kinase | ATP + Dephospho-CoA → ADP + CoA + H+ | cytosol | 2.7.1.24 | 1182702.3.813_12.peg | -
2 dehydropantoate formaldehyde lyase 3 methyl 2 oxobutanoate forming | 2-Dehydropantoate ⇌ 3-methyl-2-oxobutanoate + formaldehyde | cytosol | - | A1WQ_RS22985 | -
3-methyl-2-oxobutanoate hydroxymethyltransferase | 3-methyl-2-oxobutanoate + H2O + 5,10-Methylenetetrahydrofolate → 2-Dehydropantoate + 5,6,7,8-Tetrahydrofolate | cytosol | 2.1.2.11 | 1182702.3.845.peg | -
2-dehydropantoate 2-reductase | 2-Dehydropantoate + H+ + NADPH → NADP+ + (R)-Pantoate | cytosol | 1.1.1.169 | 1182702.3.1113.peg | -
pantothenate synthase | beta-alanine + ATP + (R)-Pantoate → AMP + H+ + (R)-Pantothenate + Diphosphate | cytosol | 6.3.2.1 | 1182702.3.844.peg | -
Pantothenate Kinase | ATP + (R)-Pantothenate → D-4-Phosphopantothenate + ADP + H+ | cytosol | 2.7.1.33 | 1182702.3.206_7.peg | -
Phosphopantothenate-Cysteine Ligase | D-4-Phosphopantothenate + ATP + L-cysteine → N-((R)-4-Phosphopantothenoyl)-L-cysteine + AMP + H+ + Diphosphate | cytosol | 6.3.2.-, 6.3.2.5 | A1WQ_RS01955 | -
Phosphopantothenoylcysteine Decarboxylase | N-((R)-4-Phosphopantothenoyl)-L-cysteine + H+ → CO2 + Pantetheine 4-phosphate | cytosol | 4.1.1.36 | 1182702.3.4810.peg | -
(R)-4-Phosphopantothenate:L-Cysteine Ligase Ec:6.3.2.5 | D-4-Phosphopantothenate + CTP + L-cysteine → N-((R)-4-Phosphopantothenoyl)-L-cysteine + CMP + H+ + Diphosphate | cytosol | 6.3.2.5 | 1182702.3.4810.peg | -
acyl-carrier protein synthase | apoprotein + CoA → acyl carrier protein + H+ + adenosine 3,5-bismonophosphate(4-) | cytosol | 2.7.8.7 | A1WQ_RS07260 | -
[acyl-carrier-protein] phosphodiesterase | acyl carrier protein + H2O → apoprotein + H+ + Pantetheine 4-phosphate | cytosol | 3.1.4.14 | A1WQ_RS19185 | -

Subsystem: CoA synthesis